Carnitine O-palmitoyltransferase 1, liver isoform (gene CPT1A, UniProt P50416, HMDBP00309, locus 11q13.2); also called CPT I, CPT1-L, CPTI-L, Carnitine O-palmitoyltransferase I, liver isoform, Carnitine palmitoyltransferase 1A (part 23 of 26)

Organism: Homo sapiens

Associated metabolites
TG(22:2(13Z,16Z)/22:0/20:4(8Z,11Z,14Z,17Z)); TG(22:2(13Z,16Z)/22:0/20:5(5Z,8Z,11Z,14Z,17Z)); TG(22:2(13Z,16Z)/22:0/22:5(7Z,10Z,13Z,16Z,19Z)); TG(22:2(13Z,16Z)/22:0/22:6(4Z,7Z,10Z,13Z,16Z,19Z)); TG(22:2(13Z,16Z)/22:0/O-18:0); TG(22:2(13Z,16Z)/24:0/22:2(13Z,16Z)); TG(22:2(13Z,16Z)/24:0/22:4(7Z,10Z,13Z,16Z)); TG(22:2(13Z,16Z)/24:0/22:5(4Z,7Z,10Z,13Z,16Z)); TG(22:2(13Z,16Z)/24:0/18:3(9Z,12Z,15Z)); TG(22:2(13Z,16Z)/24:0/18:4(6Z,9Z,12Z,15Z)); TG(22:2(13Z,16Z)/24:0/20:4(8Z,11Z,14Z,17Z)); TG(22:2(13Z,16Z)/24:0/20:5(5Z,8Z,11Z,14Z,17Z)); TG(22:2(13Z,16Z)/24:0/22:5(7Z,10Z,13Z,16Z,19Z)); TG(22:2(13Z,16Z)/24:0/22:6(4Z,7Z,10Z,13Z,16Z,19Z)); TG(22:2(13Z,16Z)/24:0/O-18:0); TG(22:2(13Z,16Z)/14:1(9Z)/22:2(13Z,16Z)); TG(22:2(13Z,16Z)/14:1(9Z)/22:4(7Z,10Z,13Z,16Z)); TG(22:2(13Z,16Z)/14:1(9Z)/22:5(4Z,7Z,10Z,13Z,16Z)); TG(22:2(13Z,16Z)/14:1(9Z)/18:3(9Z,12Z,15Z)); TG(22:2(13Z,16Z)/14:1(9Z)/18:4(6Z,9Z,12Z,15Z)); TG(22:2(13Z,16Z)/14:1(9Z)/20:4(8Z,11Z,14Z,17Z)); TG(22:2(13Z,16Z)/14:1(9Z)/20:5(5Z,8Z,11Z,14Z,17Z)); TG(22:2(13Z,16Z)/14:1(9Z)/22:5(7Z,10Z,13Z,16Z,19Z)); TG(22:2(13Z,16Z)/14:1(9Z)/22:6(4Z,7Z,10Z,13Z,16Z,19Z)); TG(22:2(13Z,16Z)/14:1(9Z)/O-18:0); TG(22:2(13Z,16Z)/16:1(9Z)/22:2(13Z,16Z)); TG(22:2(13Z,16Z)/16:1(9Z)/22:4(7Z,10Z,13Z,16Z)); TG(22:2(13Z,16Z)/16:1(9Z)/22:5(4Z,7Z,10Z,13Z,16Z)); TG(22:2(13Z,16Z)/16:1(9Z)/18:3(9Z,12Z,15Z)); TG(22:2(13Z,16Z)/16:1(9Z)/18:4(6Z,9Z,12Z,15Z)); TG(22:2(13Z,16Z)/16:1(9Z)/20:4(8Z,11Z,14Z,17Z)); TG(22:2(13Z,16Z)/16:1(9Z)/20:5(5Z,8Z,11Z,14Z,17Z)); TG(22:2(13Z,16Z)/16:1(9Z)/22:5(7Z,10Z,13Z,16Z,19Z)); TG(22:2(13Z,16Z)/16:1(9Z)/22:6(4Z,7Z,10Z,13Z,16Z,19Z)); TG(22:2(13Z,16Z)/16:1(9Z)/O-18:0); TG(22:2(13Z,16Z)/18:1(11Z)/22:2(13Z,16Z)); TG(22:2(13Z,16Z)/18:1(11Z)/22:4(7Z,10Z,13Z,16Z)); TG(22:2(13Z,16Z)/18:1(11Z)/22:5(4Z,7Z,10Z,13Z,16Z)); TG(22:2(13Z,16Z)/18:1(11Z)/18:3(9Z,12Z,15Z)); TG(22:2(13Z,16Z)/18:1(11Z)/18:4(6Z,9Z,12Z,15Z)); TG(22:2(13Z,16Z)/18:1(11Z)/20:4(8Z,11Z,14Z,17Z)); TG(22:2(13Z,16Z)/18:1(11Z)/20:5(5Z,8Z,11Z,14Z,17Z)); TG(22:2(13Z,16Z)/18:1(11Z)/22:5(7Z,10Z,13Z,16Z,19Z)); TG(22:2(13Z,16Z)/18:1(11Z)/22:6(4Z,7Z,10Z,13Z,16Z,19Z)); TG(22:2(13Z,16Z)/18:1(11Z)/O-18:0); TG(22:2(13Z,16Z)/18:1(9Z)/22:2(13Z,16Z)); TG(22:2(13Z,16Z)/18:1(9Z)/22:4(7Z,10Z,13Z,16Z)); TG(22:2(13Z,16Z)/18:1(9Z)/22:5(4Z,7Z,10Z,13Z,16Z)); TG(22:2(13Z,16Z)/18:1(9Z)/18:3(9Z,12Z,15Z)); TG(22:2(13Z,16Z)/18:1(9Z)/18:4(6Z,9Z,12Z,15Z)); TG(22:2(13Z,16Z)/18:1(9Z)/20:4(8Z,11Z,14Z,17Z)); TG(22:2(13Z,16Z)/18:1(9Z)/20:5(5Z,8Z,11Z,14Z,17Z)); TG(22:2(13Z,16Z)/18:1(9Z)/22:5(7Z,10Z,13Z,16Z,19Z)); TG(22:2(13Z,16Z)/18:1(9Z)/22:6(4Z,7Z,10Z,13Z,16Z,19Z)); TG(22:2(13Z,16Z)/18:1(9Z)/O-18:0); TG(22:2(13Z,16Z)/20:1(11Z)/22:2(13Z,16Z)); TG(22:2(13Z,16Z)/20:1(11Z)/22:4(7Z,10Z,13Z,16Z)); TG(22:2(13Z,16Z)/20:1(11Z)/22:5(4Z,7Z,10Z,13Z,16Z)); TG(22:2(13Z,16Z)/20:1(11Z)/18:3(9Z,12Z,15Z)); TG(22:2(13Z,16Z)/20:1(11Z)/18:4(6Z,9Z,12Z,15Z)); TG(22:2(13Z,16Z)/20:1(11Z)/20:4(8Z,11Z,14Z,17Z)); TG(22:2(13Z,16Z)/20:1(11Z)/20:5(5Z,8Z,11Z,14Z,17Z)); TG(22:2(13Z,16Z)/20:1(11Z)/22:5(7Z,10Z,13Z,16Z,19Z)); TG(22:2(13Z,16Z)/20:1(11Z)/22:6(4Z,7Z,10Z,13Z,16Z,19Z)); TG(22:2(13Z,16Z)/20:1(11Z)/O-18:0); TG(22:2(13Z,16Z)/20:3(5Z,8Z,11Z)/22:2(13Z,16Z)); TG(22:2(13Z,16Z)/20:3(5Z,8Z,11Z)/22:4(7Z,10Z,13Z,16Z)); TG(22:2(13Z,16Z)/20:3(5Z,8Z,11Z)/22:5(4Z,7Z,10Z,13Z,16Z)); TG(22:2(13Z,16Z)/20:3(5Z,8Z,11Z)/18:3(9Z,12Z,15Z)); TG(22:2(13Z,16Z)/20:3(5Z,8Z,11Z)/18:4(6Z,9Z,12Z,15Z)); TG(22:2(13Z,16Z)/20:3(5Z,8Z,11Z)/20:4(8Z,11Z,14Z,17Z)); TG(22:2(13Z,16Z)/20:3(5Z,8Z,11Z)/20:5(5Z,8Z,11Z,14Z,17Z)); TG(22:2(13Z,16Z)/20:3(5Z,8Z,11Z)/22:5(7Z,10Z,13Z,16Z,19Z)); TG(22:2(13Z,16Z)/20:3(5Z,8Z,11Z)/22:6(4Z,7Z,10Z,13Z,16Z,19Z)); TG(22:2(13Z,16Z)/20:3(5Z,8Z,11Z)/O-18:0); TG(22:2(13Z,16Z)/22:1(13Z)/22:2(13Z,16Z)); TG(22:2(13Z,16Z)/22:1(13Z)/22:4(7Z,10Z,13Z,16Z)); TG(22:2(13Z,16Z)/22:1(13Z)/22:5(4Z,7Z,10Z,13Z,16Z)); TG(22:2(13Z,16Z)/22:1(13Z)/18:3(9Z,12Z,15Z)); TG(22:2(13Z,16Z)/22:1(13Z)/18:4(6Z,9Z,12Z,15Z)); TG(22:2(13Z,16Z)/22:1(13Z)/20:4(8Z,11Z,14Z,17Z)); TG(22:2(13Z,16Z)/22:1(13Z)/20:5(5Z,8Z,11Z,14Z,17Z)); TG(22:2(13Z,16Z)/22:1(13Z)/22:5(7Z,10Z,13Z,16Z,19Z)); TG(22:2(13Z,16Z)/22:1(13Z)/22:6(4Z,7Z,10Z,13Z,16Z,19Z)); TG(22:2(13Z,16Z)/22:1(13Z)/O-18:0); TG(22:2(13Z,16Z)/24:1(15Z)/22:2(13Z,16Z)); TG(22:2(13Z,16Z)/24:1(15Z)/22:4(7Z,10Z,13Z,16Z)); TG(22:2(13Z,16Z)/24:1(15Z)/22:5(4Z,7Z,10Z,13Z,16Z)); TG(22:2(13Z,16Z)/24:1(15Z)/18:3(9Z,12Z,15Z)); TG(22:2(13Z,16Z)/24:1(15Z)/18:4(6Z,9Z,12Z,15Z)); TG(22:2(13Z,16Z)/24:1(15Z)/20:4(8Z,11Z,14Z,17Z)); TG(22:2(13Z,16Z)/24:1(15Z)/20:5(5Z,8Z,11Z,14Z,17Z)); TG(22:2(13Z,16Z)/24:1(15Z)/22:5(7Z,10Z,13Z,16Z,19Z)); TG(22:2(13Z,16Z)/24:1(15Z)/22:6(4Z,7Z,10Z,13Z,16Z,19Z)); TG(22:2(13Z,16Z)/24:1(15Z)/O-18:0); TG(22:2(13Z,16Z)/18:2(9Z,12Z)/22:2(13Z,16Z)); TG(22:2(13Z,16Z)/18:2(9Z,12Z)/22:4(7Z,10Z,13Z,16Z)); TG(22:2(13Z,16Z)/18:2(9Z,12Z)/22:5(4Z,7Z,10Z,13Z,16Z)); TG(22:2(13Z,16Z)/18:2(9Z,12Z)/18:3(9Z,12Z,15Z)); TG(22:2(13Z,16Z)/18:2(9Z,12Z)/18:4(6Z,9Z,12Z,15Z)); TG(22:2(13Z,16Z)/18:2(9Z,12Z)/20:4(8Z,11Z,14Z,17Z)); TG(22:2(13Z,16Z)/18:2(9Z,12Z)/20:5(5Z,8Z,11Z,14Z,17Z)); TG(22:2(13Z,16Z)/18:2(9Z,12Z)/22:5(7Z,10Z,13Z,16Z,19Z)); TG(22:2(13Z,16Z)/18:2(9Z,12Z)/22:6(4Z,7Z,10Z,13Z,16Z,19Z)); TG(22:2(13Z,16Z)/18:2(9Z,12Z)/O-18:0); TG(22:2(13Z,16Z)/18:3(6Z,9Z,12Z)/22:2(13Z,16Z)); TG(22:2(13Z,16Z)/18:3(6Z,9Z,12Z)/22:4(7Z,10Z,13Z,16Z)); TG(22:2(13Z,16Z)/18:3(6Z,9Z,12Z)/22:5(4Z,7Z,10Z,13Z,16Z)); TG(22:2(13Z,16Z)/18:3(6Z,9Z,12Z)/18:3(9Z,12Z,15Z)); TG(22:2(13Z,16Z)/18:3(6Z,9Z,12Z)/18:4(6Z,9Z,12Z,15Z)); TG(22:2(13Z,16Z)/18:3(6Z,9Z,12Z)/20:4(8Z,11Z,14Z,17Z)); TG(22:2(13Z,16Z)/18:3(6Z,9Z,12Z)/20:5(5Z,8Z,11Z,14Z,17Z)); TG(22:2(13Z,16Z)/18:3(6Z,9Z,12Z)/22:5(7Z,10Z,13Z,16Z,19Z)); TG(22:2(13Z,16Z)/18:3(6Z,9Z,12Z)/22:6(4Z,7Z,10Z,13Z,16Z,19Z)); TG(22:2(13Z,16Z)/18:3(6Z,9Z,12Z)/O-18:0); TG(22:2(13Z,16Z)/20:2n6/22:2(13Z,16Z)); TG(22:2(13Z,16Z)/20:2n6/22:4(7Z,10Z,13Z,16Z)); TG(22:2(13Z,16Z)/20:2n6/22:5(4Z,7Z,10Z,13Z,16Z)); TG(22:2(13Z,16Z)/20:2n6/18:3(9Z,12Z,15Z)); TG(22:2(13Z,16Z)/20:2n6/18:4(6Z,9Z,12Z,15Z)); TG(22:2(13Z,16Z)/20:2n6/20:4(8Z,11Z,14Z,17Z)); TG(22:2(13Z,16Z)/20:2n6/20:5(5Z,8Z,11Z,14Z,17Z)); TG(22:2(13Z,16Z)/20:2n6/22:5(7Z,10Z,13Z,16Z,19Z)); TG(22:2(13Z,16Z)/20:2n6/22:6(4Z,7Z,10Z,13Z,16Z,19Z)); TG(22:2(13Z,16Z)/20:2n6/O-18:0); TG(22:2(13Z,16Z)/20:3n6/22:2(13Z,16Z)); TG(22:2(13Z,16Z)/20:3n6/22:4(7Z,10Z,13Z,16Z)); TG(22:2(13Z,16Z)/20:3n6/22:5(4Z,7Z,10Z,13Z,16Z)); TG(22:2(13Z,16Z)/20:3n6/18:3(9Z,12Z,15Z)); TG(22:2(13Z,16Z)/20:3n6/18:4(6Z,9Z,12Z,15Z)); TG(22:2(13Z,16Z)/20:3n6/20:4(8Z,11Z,14Z,17Z)); TG(22:2(13Z,16Z)/20:3n6/20:5(5Z,8Z,11Z,14Z,17Z)); TG(22:2(13Z,16Z)/20:3n6/22:5(7Z,10Z,13Z,16Z,19Z)); TG(22:2(13Z,16Z)/20:3n6/22:6(4Z,7Z,10Z,13Z,16Z,19Z)); TG(22:2(13Z,16Z)/20:3n6/O-18:0); TG(22:2(13Z,16Z)/20:4(5Z,8Z,11Z,14Z)/22:2(13Z,16Z)); TG(22:2(13Z,16Z)/20:4(5Z,8Z,11Z,14Z)/22:4(7Z,10Z,13Z,16Z)); TG(22:2(13Z,16Z)/20:4(5Z,8Z,11Z,14Z)/22:5(4Z,7Z,10Z,13Z,16Z)); TG(22:2(13Z,16Z)/20:4(5Z,8Z,11Z,14Z)/18:3(9Z,12Z,15Z)); TG(22:2(13Z,16Z)/20:4(5Z,8Z,11Z,14Z)/18:4(6Z,9Z,12Z,15Z)); TG(22:2(13Z,16Z)/20:4(5Z,8Z,11Z,14Z)/20:4(8Z,11Z,14Z,17Z)); TG(22:2(13Z,16Z)/20:4(5Z,8Z,11Z,14Z)/20:5(5Z,8Z,11Z,14Z,17Z)); TG(22:2(13Z,16Z)/20:4(5Z,8Z,11Z,14Z)/22:5(7Z,10Z,13Z,16Z,19Z)); TG(22:2(13Z,16Z)/20:4(5Z,8Z,11Z,14Z)/22:6(4Z,7Z,10Z,13Z,16Z,19Z)); TG(22:2(13Z,16Z)/20:4(5Z,8Z,11Z,14Z)/O-18:0); TG(22:2(13Z,16Z)/22:2(13Z,16Z)/22:2(13Z,16Z)); TG(22:2(13Z,16Z)/22:2(13Z,16Z)/22:4(7Z,10Z,13Z,16Z)); TG(22:2(13Z,16Z)/22:2(13Z,16Z)/22:5(4Z,7Z,10Z,13Z,16Z)); TG(22:2(13Z,16Z)/22:2(13Z,16Z)/18:3(9Z,12Z,15Z)); TG(22:2(13Z,16Z)/22:2(13Z,16Z)/18:4(6Z,9Z,12Z,15Z)); TG(22:2(13Z,16Z)/22:2(13Z,16Z)/20:4(8Z,11Z,14Z,17Z)); TG(22:2(13Z,16Z)/22:2(13Z,16Z)/20:5(5Z,8Z,11Z,14Z,17Z)); TG(22:2(13Z,16Z)/22:2(13Z,16Z)/22:5(7Z,10Z,13Z,16Z,19Z)); TG(22:2(13Z,16Z)/22:2(13Z,16Z)/22:6(4Z,7Z,10Z,13Z,16Z,19Z)); TG(22:2(13Z,16Z)/22:2(13Z,16Z)/O-18:0); TG(22:2(13Z,16Z)/22:4(7Z,10Z,13Z,16Z)/22:2(13Z,16Z)); TG(22:2(13Z,16Z)/22:4(7Z,10Z,13Z,16Z)/22:4(7Z,10Z,13Z,16Z)); TG(22:2(13Z,16Z)/22:4(7Z,10Z,13Z,16Z)/22:5(4Z,7Z,10Z,13Z,16Z)); TG(22:2(13Z,16Z)/22:4(7Z,10Z,13Z,16Z)/18:3(9Z,12Z,15Z)); TG(22:2(13Z,16Z)/22:4(7Z,10Z,13Z,16Z)/18:4(6Z,9Z,12Z,15Z)); TG(22:2(13Z,16Z)/22:4(7Z,10Z,13Z,16Z)/20:4(8Z,11Z,14Z,17Z)); TG(22:2(13Z,16Z)/22:4(7Z,10Z,13Z,16Z)/20:5(5Z,8Z,11Z,14Z,17Z)); TG(22:2(13Z,16Z)/22:4(7Z,10Z,13Z,16Z)/22:5(7Z,10Z,13Z,16Z,19Z)); TG(22:2(13Z,16Z)/22:4(7Z,10Z,13Z,16Z)/22:6(4Z,7Z,10Z,13Z,16Z,19Z)); TG(22:2(13Z,16Z)/22:4(7Z,10Z,13Z,16Z)/O-18:0); TG(22:2(13Z,16Z)/22:5(4Z,7Z,10Z,13Z,16Z)/22:2(13Z,16Z)); TG(22:2(13Z,16Z)/22:5(4Z,7Z,10Z,13Z,16Z)/22:4(7Z,10Z,13Z,16Z)); TG(22:2(13Z,16Z)/22:5(4Z,7Z,10Z,13Z,16Z)/22:5(4Z,7Z,10Z,13Z,16Z)); TG(22:2(13Z,16Z)/22:5(4Z,7Z,10Z,13Z,16Z)/18:3(9Z,12Z,15Z)); TG(22:2(13Z,16Z)/22:5(4Z,7Z,10Z,13Z,16Z)/18:4(6Z,9Z,12Z,15Z)); TG(22:2(13Z,16Z)/22:5(4Z,7Z,10Z,13Z,16Z)/20:4(8Z,11Z,14Z,17Z)); TG(22:2(13Z,16Z)/22:5(4Z,7Z,10Z,13Z,16Z)/20:5(5Z,8Z,11Z,14Z,17Z)); TG(22:2(13Z,16Z)/22:5(4Z,7Z,10Z,13Z,16Z)/22:5(7Z,10Z,13Z,16Z,19Z)); TG(22:2(13Z,16Z)/22:5(4Z,7Z,10Z,13Z,16Z)/22:6(4Z,7Z,10Z,13Z,16Z,19Z)); TG(22:2(13Z,16Z)/22:5(4Z,7Z,10Z,13Z,16Z)/O-18:0); TG(22:2(13Z,16Z)/18:3(9Z,12Z,15Z)/22:2(13Z,16Z)); TG(22:2(13Z,16Z)/18:3(9Z,12Z,15Z)/22:4(7Z,10Z,13Z,16Z)); TG(22:2(13Z,16Z)/18:3(9Z,12Z,15Z)/22:5(4Z,7Z,10Z,13Z,16Z)); TG(22:2(13Z,16Z)/18:3(9Z,12Z,15Z)/18:3(9Z,12Z,15Z)); TG(22:2(13Z,16Z)/18:3(9Z,12Z,15Z)/18:4(6Z,9Z,12Z,15Z)); TG(22:2(13Z,16Z)/18:3(9Z,12Z,15Z)/20:4(8Z,11Z,14Z,17Z)); TG(22:2(13Z,16Z)/18:3(9Z,12Z,15Z)/20:5(5Z,8Z,11Z,14Z,17Z)); TG(22:2(13Z,16Z)/18:3(9Z,12Z,15Z)/22:5(7Z,10Z,13Z,16Z,19Z)); TG(22:2(13Z,16Z)/18:3(9Z,12Z,15Z)/22:6(4Z,7Z,10Z,13Z,16Z,19Z)); TG(22:2(13Z,16Z)/18:3(9Z,12Z,15Z)/O-18:0); TG(22:2(13Z,16Z)/18:4(6Z,9Z,12Z,15Z)/22:2(13Z,16Z)); TG(22:2(13Z,16Z)/18:4(6Z,9Z,12Z,15Z)/22:4(7Z,10Z,13Z,16Z)); TG(22:2(13Z,16Z)/18:4(6Z,9Z,12Z,15Z)/22:5(4Z,7Z,10Z,13Z,16Z)); TG(22:2(13Z,16Z)/18:4(6Z,9Z,12Z,15Z)/18:3(9Z,12Z,15Z)); TG(22:2(13Z,16Z)/18:4(6Z,9Z,12Z,15Z)/18:4(6Z,9Z,12Z,15Z)); TG(22:2(13Z,16Z)/18:4(6Z,9Z,12Z,15Z)/20:4(8Z,11Z,14Z,17Z)); TG(22:2(13Z,16Z)/18:4(6Z,9Z,12Z,15Z)/20:5(5Z,8Z,11Z,14Z,17Z)); TG(22:2(13Z,16Z)/18:4(6Z,9Z,12Z,15Z)/22:5(7Z,10Z,13Z,16Z,19Z)); TG(22:2(13Z,16Z)/18:4(6Z,9Z,12Z,15Z)/22:6(4Z,7Z,10Z,13Z,16Z,19Z)); TG(22:2(13Z,16Z)/18:4(6Z,9Z,12Z,15Z)/O-18:0); TG(22:2(13Z,16Z)/20:4(8Z,11Z,14Z,17Z)/22:2(13Z,16Z)); TG(22:2(13Z,16Z)/20:4(8Z,11Z,14Z,17Z)/22:4(7Z,10Z,13Z,16Z)); TG(22:2(13Z,16Z)/20:4(8Z,11Z,14Z,17Z)/22:5(4Z,7Z,10Z,13Z,16Z)); TG(22:2(13Z,16Z)/20:4(8Z,11Z,14Z,17Z)/18:3(9Z,12Z,15Z)); TG(22:2(13Z,16Z)/20:4(8Z,11Z,14Z,17Z)/18:4(6Z,9Z,12Z,15Z)); TG(22:2(13Z,16Z)/20:4(8Z,11Z,14Z,17Z)/20:4(8Z,11Z,14Z,17Z)); TG(22:2(13Z,16Z)/20:4(8Z,11Z,14Z,17Z)/20:5(5Z,8Z,11Z,14Z,17Z)); TG(22:2(13Z,16Z)/20:4(8Z,11Z,14Z,17Z)/22:5(7Z,10Z,13Z,16Z,19Z)); TG(22:2(13Z,16Z)/20:4(8Z,11Z,14Z,17Z)/22:6(4Z,7Z,10Z,13Z,16Z,19Z)); TG(22:2(13Z,16Z)/20:4(8Z,11Z,14Z,17Z)/O-18:0); TG(22:2(13Z,16Z)/20:5(5Z,8Z,11Z,14Z,17Z)/22:2(13Z,16Z)); TG(22:2(13Z,16Z)/20:5(5Z,8Z,11Z,14Z,17Z)/22:4(7Z,10Z,13Z,16Z)); TG(22:2(13Z,16Z)/20:5(5Z,8Z,11Z,14Z,17Z)/22:5(4Z,7Z,10Z,13Z,16Z)); TG(22:2(13Z,16Z)/20:5(5Z,8Z,11Z,14Z,17Z)/18:3(9Z,12Z,15Z)); TG(22:2(13Z,16Z)/20:5(5Z,8Z,11Z,14Z,17Z)/18:4(6Z,9Z,12Z,15Z)); TG(22:2(13Z,16Z)/20:5(5Z,8Z,11Z,14Z,17Z)/20:4(8Z,11Z,14Z,17Z)); TG(22:2(13Z,16Z)/20:5(5Z,8Z,11Z,14Z,17Z)/20:5(5Z,8Z,11Z,14Z,17Z)); TG(22:2(13Z,16Z)/20:5(5Z,8Z,11Z,14Z,17Z)/22:5(7Z,10Z,13Z,16Z,19Z)); TG(22:2(13Z,16Z)/20:5(5Z,8Z,11Z,14Z,17Z)/22:6(4Z,7Z,10Z,13Z,16Z,19Z)); TG(22:2(13Z,16Z)/20:5(5Z,8Z,11Z,14Z,17Z)/O-18:0); TG(22:2(13Z,16Z)/22:5(7Z,10Z,13Z,16Z,19Z)/22:2(13Z,16Z)); TG(22:2(13Z,16Z)/22:5(7Z,10Z,13Z,16Z,19Z)/22:4(7Z,10Z,13Z,16Z)); TG(22:2(13Z,16Z)/22:5(7Z,10Z,13Z,16Z,19Z)/22:5(4Z,7Z,10Z,13Z,16Z)); TG(22:2(13Z,16Z)/22:5(7Z,10Z,13Z,16Z,19Z)/18:3(9Z,12Z,15Z)); TG(22:2(13Z,16Z)/22:5(7Z,10Z,13Z,16Z,19Z)/18:4(6Z,9Z,12Z,15Z)); TG(22:2(13Z,16Z)/22:5(7Z,10Z,13Z,16Z,19Z)/20:4(8Z,11Z,14Z,17Z)); TG(22:2(13Z,16Z)/22:5(7Z,10Z,13Z,16Z,19Z)/20:5(5Z,8Z,11Z,14Z,17Z)); TG(22:2(13Z,16Z)/22:5(7Z,10Z,13Z,16Z,19Z)/22:5(7Z,10Z,13Z,16Z,19Z)); TG(22:2(13Z,16Z)/22:5(7Z,10Z,13Z,16Z,19Z)/22:6(4Z,7Z,10Z,13Z,16Z,19Z)); TG(22:2(13Z,16Z)/22:5(7Z,10Z,13Z,16Z,19Z)/O-18:0); TG(22:2(13Z,16Z)/22:6(4Z,7Z,10Z,13Z,16Z,19Z)/22:2(13Z,16Z)); TG(22:2(13Z,16Z)/22:6(4Z,7Z,10Z,13Z,16Z,19Z)/22:4(7Z,10Z,13Z,16Z)); TG(22:2(13Z,16Z)/22:6(4Z,7Z,10Z,13Z,16Z,19Z)/22:5(4Z,7Z,10Z,13Z,16Z)); TG(22:2(13Z,16Z)/22:6(4Z,7Z,10Z,13Z,16Z,19Z)/18:3(9Z,12Z,15Z)); TG(22:2(13Z,16Z)/22:6(4Z,7Z,10Z,13Z,16Z,19Z)/18:4(6Z,9Z,12Z,15Z)); TG(22:2(13Z,16Z)/22:6(4Z,7Z,10Z,13Z,16Z,19Z)/20:4(8Z,11Z,14Z,17Z)); TG(22:2(13Z,16Z)/22:6(4Z,7Z,10Z,13Z,16Z,19Z)/20:5(5Z,8Z,11Z,14Z,17Z)); TG(22:2(13Z,16Z)/22:6(4Z,7Z,10Z,13Z,16Z,19Z)/22:5(7Z,10Z,13Z,16Z,19Z)); TG(22:2(13Z,16Z)/22:6(4Z,7Z,10Z,13Z,16Z,19Z)/22:6(4Z,7Z,10Z,13Z,16Z,19Z)); TG(22:2(13Z,16Z)/22:6(4Z,7Z,10Z,13Z,16Z,19Z)/O-18:0); TG(22:2(13Z,16Z)/O-18:0/22:2(13Z,16Z)); TG(22:2(13Z,16Z)/O-18:0/22:4(7Z,10Z,13Z,16Z)); TG(22:2(13Z,16Z)/O-18:0/22:5(4Z,7Z,10Z,13Z,16Z)); TG(22:2(13Z,16Z)/O-18:0/18:3(9Z,12Z,15Z)); TG(22:2(13Z,16Z)/O-18:0/18:4(6Z,9Z,12Z,15Z)); TG(22:2(13Z,16Z)/O-18:0/20:4(8Z,11Z,14Z,17Z)); TG(22:2(13Z,16Z)/O-18:0/20:5(5Z,8Z,11Z,14Z,17Z)); TG(22:2(13Z,16Z)/O-18:0/22:5(7Z,10Z,13Z,16Z,19Z)); TG(22:2(13Z,16Z)/O-18:0/22:6(4Z,7Z,10Z,13Z,16Z,19Z)); TG(22:4(7Z,10Z,13Z,16Z)/14:0/22:4(7Z,10Z,13Z,16Z)); TG(22:4(7Z,10Z,13Z,16Z)/14:0/22:5(4Z,7Z,10Z,13Z,16Z)); TG(22:4(7Z,10Z,13Z,16Z)/14:0/18:3(9Z,12Z,15Z)); TG(22:4(7Z,10Z,13Z,16Z)/14:0/18:4(6Z,9Z,12Z,15Z)); TG(22:4(7Z,10Z,13Z,16Z)/14:0/20:4(8Z,11Z,14Z,17Z)); TG(22:4(7Z,10Z,13Z,16Z)/14:0/20:5(5Z,8Z,11Z,14Z,17Z)); TG(22:4(7Z,10Z,13Z,16Z)/14:0/22:5(7Z,10Z,13Z,16Z,19Z)); TG(22:4(7Z,10Z,13Z,16Z)/14:0/22:6(4Z,7Z,10Z,13Z,16Z,19Z)); TG(22:4(7Z,10Z,13Z,16Z)/14:0/O-18:0); TG(22:4(7Z,10Z,13Z,16Z)/15:0/22:4(7Z,10Z,13Z,16Z)); TG(22:4(7Z,10Z,13Z,16Z)/15:0/22:5(4Z,7Z,10Z,13Z,16Z)); TG(22:4(7Z,10Z,13Z,16Z)/15:0/18:3(9Z,12Z,15Z)); TG(22:4(7Z,10Z,13Z,16Z)/15:0/18:4(6Z,9Z,12Z,15Z)); TG(22:4(7Z,10Z,13Z,16Z)/15:0/20:4(8Z,11Z,14Z,17Z)); TG(22:4(7Z,10Z,13Z,16Z)/15:0/20:5(5Z,8Z,11Z,14Z,17Z)); TG(22:4(7Z,10Z,13Z,16Z)/15:0/22:5(7Z,10Z,13Z,16Z,19Z)); TG(22:4(7Z,10Z,13Z,16Z)/15:0/22:6(4Z,7Z,10Z,13Z,16Z,19Z)); TG(22:4(7Z,10Z,13Z,16Z)/15:0/O-18:0); TG(22:4(7Z,10Z,13Z,16Z)/16:0/22:4(7Z,10Z,13Z,16Z)); TG(22:4(7Z,10Z,13Z,16Z)/16:0/22:5(4Z,7Z,10Z,13Z,16Z)); TG(22:4(7Z,10Z,13Z,16Z)/16:0/18:3(9Z,12Z,15Z)); TG(22:4(7Z,10Z,13Z,16Z)/16:0/18:4(6Z,9Z,12Z,15Z)); TG(22:4(7Z,10Z,13Z,16Z)/16:0/20:4(8Z,11Z,14Z,17Z)); TG(22:4(7Z,10Z,13Z,16Z)/16:0/20:5(5Z,8Z,11Z,14Z,17Z)); TG(22:4(7Z,10Z,13Z,16Z)/16:0/22:5(7Z,10Z,13Z,16Z,19Z)); TG(22:4(7Z,10Z,13Z,16Z)/16:0/22:6(4Z,7Z,10Z,13Z,16Z,19Z)); TG(22:4(7Z,10Z,13Z,16Z)/16:0/O-18:0); TG(22:4(7Z,10Z,13Z,16Z)/18:0/22:4(7Z,10Z,13Z,16Z)); TG(22:4(7Z,10Z,13Z,16Z)/18:0/22:5(4Z,7Z,10Z,13Z,16Z)); TG(22:4(7Z,10Z,13Z,16Z)/18:0/18:3(9Z,12Z,15Z)); TG(22:4(7Z,10Z,13Z,16Z)/18:0/18:4(6Z,9Z,12Z,15Z)); TG(22:4(7Z,10Z,13Z,16Z)/18:0/20:4(8Z,11Z,14Z,17Z)); TG(22:4(7Z,10Z,13Z,16Z)/18:0/20:5(5Z,8Z,11Z,14Z,17Z)); TG(22:4(7Z,10Z,13Z,16Z)/18:0/22:5(7Z,10Z,13Z,16Z,19Z)); TG(22:4(7Z,10Z,13Z,16Z)/18:0/22:6(4Z,7Z,10Z,13Z,16Z,19Z)); TG(22:4(7Z,10Z,13Z,16Z)/18:0/O-18:0); TG(22:4(7Z,10Z,13Z,16Z)/20:0/22:4(7Z,10Z,13Z,16Z)); TG(22:4(7Z,10Z,13Z,16Z)/20:0/22:5(4Z,7Z,10Z,13Z,16Z)); TG(22:4(7Z,10Z,13Z,16Z)/20:0/18:3(9Z,12Z,15Z)); TG(22:4(7Z,10Z,13Z,16Z)/20:0/18:4(6Z,9Z,12Z,15Z)); TG(22:4(7Z,10Z,13Z,16Z)/20:0/20:4(8Z,11Z,14Z,17Z)); TG(22:4(7Z,10Z,13Z,16Z)/20:0/20:5(5Z,8Z,11Z,14Z,17Z)); TG(22:4(7Z,10Z,13Z,16Z)/20:0/22:5(7Z,10Z,13Z,16Z,19Z)); TG(22:4(7Z,10Z,13Z,16Z)/20:0/22:6(4Z,7Z,10Z,13Z,16Z,19Z)); TG(22:4(7Z,10Z,13Z,16Z)/20:0/O-18:0); TG(22:4(7Z,10Z,13Z,16Z)/22:0/22:4(7Z,10Z,13Z,16Z)); TG(22:4(7Z,10Z,13Z,16Z)/22:0/22:5(4Z,7Z,10Z,13Z,16Z)); TG(22:4(7Z,10Z,13Z,16Z)/22:0/18:3(9Z,12Z,15Z)); TG(22:4(7Z,10Z,13Z,16Z)/22:0/18:4(6Z,9Z,12Z,15Z)); TG(22:4(7Z,10Z,13Z,16Z)/22:0/20:4(8Z,11Z,14Z,17Z)); TG(22:4(7Z,10Z,13Z,16Z)/22:0/20:5(5Z,8Z,11Z,14Z,17Z)); TG(22:4(7Z,10Z,13Z,16Z)/22:0/22:5(7Z,10Z,13Z,16Z,19Z)); TG(22:4(7Z,10Z,13Z,16Z)/22:0/22:6(4Z,7Z,10Z,13Z,16Z,19Z)); TG(22:4(7Z,10Z,13Z,16Z)/22:0/O-18:0); TG(22:4(7Z,10Z,13Z,16Z)/24:0/22:4(7Z,10Z,13Z,16Z)); TG(22:4(7Z,10Z,13Z,16Z)/24:0/22:5(4Z,7Z,10Z,13Z,16Z)); TG(22:4(7Z,10Z,13Z,16Z)/24:0/18:3(9Z,12Z,15Z)); TG(22:4(7Z,10Z,13Z,16Z)/24:0/18:4(6Z,9Z,12Z,15Z)); TG(22:4(7Z,10Z,13Z,16Z)/24:0/20:4(8Z,11Z,14Z,17Z)); TG(22:4(7Z,10Z,13Z,16Z)/24:0/20:5(5Z,8Z,11Z,14Z,17Z)); TG(22:4(7Z,10Z,13Z,16Z)/24:0/22:5(7Z,10Z,13Z,16Z,19Z)); TG(22:4(7Z,10Z,13Z,16Z)/24:0/22:6(4Z,7Z,10Z,13Z,16Z,19Z)); TG(22:4(7Z,10Z,13Z,16Z)/24:0/O-18:0); TG(22:4(7Z,10Z,13Z,16Z)/14:1(9Z)/22:4(7Z,10Z,13Z,16Z)); TG(22:4(7Z,10Z,13Z,16Z)/14:1(9Z)/22:5(4Z,7Z,10Z,13Z,16Z)); TG(22:4(7Z,10Z,13Z,16Z)/14:1(9Z)/18:3(9Z,12Z,15Z)); TG(22:4(7Z,10Z,13Z,16Z)/14:1(9Z)/18:4(6Z,9Z,12Z,15Z)); TG(22:4(7Z,10Z,13Z,16Z)/14:1(9Z)/20:4(8Z,11Z,14Z,17Z)); TG(22:4(7Z,10Z,13Z,16Z)/14:1(9Z)/20:5(5Z,8Z,11Z,14Z,17Z)); TG(22:4(7Z,10Z,13Z,16Z)/14:1(9Z)/22:5(7Z,10Z,13Z,16Z,19Z)); TG(22:4(7Z,10Z,13Z,16Z)/14:1(9Z)/22:6(4Z,7Z,10Z,13Z,16Z,19Z)); TG(22:4(7Z,10Z,13Z,16Z)/14:1(9Z)/O-18:0); TG(22:4(7Z,10Z,13Z,16Z)/16:1(9Z)/22:4(7Z,10Z,13Z,16Z)); TG(22:4(7Z,10Z,13Z,16Z)/16:1(9Z)/22:5(4Z,7Z,10Z,13Z,16Z)); TG(22:4(7Z,10Z,13Z,16Z)/16:1(9Z)/18:3(9Z,12Z,15Z)); TG(22:4(7Z,10Z,13Z,16Z)/16:1(9Z)/18:4(6Z,9Z,12Z,15Z)); TG(22:4(7Z,10Z,13Z,16Z)/16:1(9Z)/20:4(8Z,11Z,14Z,17Z)); TG(22:4(7Z,10Z,13Z,16Z)/16:1(9Z)/20:5(5Z,8Z,11Z,14Z,17Z)); TG(22:4(7Z,10Z,13Z,16Z)/16:1(9Z)/22:5(7Z,10Z,13Z,16Z,19Z)); TG(22:4(7Z,10Z,13Z,16Z)/16:1(9Z)/22:6(4Z,7Z,10Z,13Z,16Z,19Z)); TG(22:4(7Z,10Z,13Z,16Z)/16:1(9Z)/O-18:0); TG(22:4(7Z,10Z,13Z,16Z)/18:1(11Z)/22:4(7Z,10Z,13Z,16Z)); TG(22:4(7Z,10Z,13Z,16Z)/18:1(11Z)/22:5(4Z,7Z,10Z,13Z,16Z)); TG(22:4(7Z,10Z,13Z,16Z)/18:1(11Z)/18:3(9Z,12Z,15Z)); TG(22:4(7Z,10Z,13Z,16Z)/18:1(11Z)/18:4(6Z,9Z,12Z,15Z)); TG(22:4(7Z,10Z,13Z,16Z)/18:1(11Z)/20:4(8Z,11Z,14Z,17Z)); TG(22:4(7Z,10Z,13Z,16Z)/18:1(11Z)/20:5(5Z,8Z,11Z,14Z,17Z)); TG(22:4(7Z,10Z,13Z,16Z)/18:1(11Z)/22:5(7Z,10Z,13Z,16Z,19Z)); TG(22:4(7Z,10Z,13Z,16Z)/18:1(11Z)/22:6(4Z,7Z,10Z,13Z,16Z,19Z)); TG(22:4(7Z,10Z,13Z,16Z)/18:1(11Z)/O-18:0); TG(22:4(7Z,10Z,13Z,16Z)/18:1(9Z)/22:4(7Z,10Z,13Z,16Z)); TG(22:4(7Z,10Z,13Z,16Z)/18:1(9Z)/22:5(4Z,7Z,10Z,13Z,16Z)); TG(22:4(7Z,10Z,13Z,16Z)/18:1(9Z)/18:3(9Z,12Z,15Z)); TG(22:4(7Z,10Z,13Z,16Z)/18:1(9Z)/18:4(6Z,9Z,12Z,15Z)); TG(22:4(7Z,10Z,13Z,16Z)/18:1(9Z)/20:4(8Z,11Z,14Z,17Z)); TG(22:4(7Z,10Z,13Z,16Z)/18:1(9Z)/20:5(5Z,8Z,11Z,14Z,17Z)); TG(22:4(7Z,10Z,13Z,16Z)/18:1(9Z)/22:5(7Z,10Z,13Z,16Z,19Z)); TG(22:4(7Z,10Z,13Z,16Z)/18:1(9Z)/22:6(4Z,7Z,10Z,13Z,16Z,19Z)); TG(22:4(7Z,10Z,13Z,16Z)/18:1(9Z)/O-18:0); TG(22:4(7Z,10Z,13Z,16Z)/20:1(11Z)/22:4(7Z,10Z,13Z,16Z)); TG(22:4(7Z,10Z,13Z,16Z)/20:1(11Z)/22:5(4Z,7Z,10Z,13Z,16Z)); TG(22:4(7Z,10Z,13Z,16Z)/20:1(11Z)/18:3(9Z,12Z,15Z)); TG(22:4(7Z,10Z,13Z,16Z)/20:1(11Z)/18:4(6Z,9Z,12Z,15Z)); TG(22:4(7Z,10Z,13Z,16Z)/20:1(11Z)/20:4(8Z,11Z,14Z,17Z)); TG(22:4(7Z,10Z,13Z,16Z)/20:1(11Z)/20:5(5Z,8Z,11Z,14Z,17Z)); TG(22:4(7Z,10Z,13Z,16Z)/20:1(11Z)/22:5(7Z,10Z,13Z,16Z,19Z)); TG(22:4(7Z,10Z,13Z,16Z)/20:1(11Z)/22:6(4Z,7Z,10Z,13Z,16Z,19Z)); TG(22:4(7Z,10Z,13Z,16Z)/20:1(11Z)/O-18:0); TG(22:4(7Z,10Z,13Z,16Z)/20:3(5Z,8Z,11Z)/22:4(7Z,10Z,13Z,16Z)); TG(22:4(7Z,10Z,13Z,16Z)/20:3(5Z,8Z,11Z)/22:5(4Z,7Z,10Z,13Z,16Z)); TG(22:4(7Z,10Z,13Z,16Z)/20:3(5Z,8Z,11Z)/18:3(9Z,12Z,15Z)); TG(22:4(7Z,10Z,13Z,16Z)/20:3(5Z,8Z,11Z)/18:4(6Z,9Z,12Z,15Z)); TG(22:4(7Z,10Z,13Z,16Z)/20:3(5Z,8Z,11Z)/20:4(8Z,11Z,14Z,17Z)); TG(22:4(7Z,10Z,13Z,16Z)/20:3(5Z,8Z,11Z)/20:5(5Z,8Z,11Z,14Z,17Z)); TG(22:4(7Z,10Z,13Z,16Z)/20:3(5Z,8Z,11Z)/22:5(7Z,10Z,13Z,16Z,19Z)); TG(22:4(7Z,10Z,13Z,16Z)/20:3(5Z,8Z,11Z)/22:6(4Z,7Z,10Z,13Z,16Z,19Z)); TG(22:4(7Z,10Z,13Z,16Z)/20:3(5Z,8Z,11Z)/O-18:0); TG(22:4(7Z,10Z,13Z,16Z)/22:1(13Z)/22:4(7Z,10Z,13Z,16Z)); TG(22:4(7Z,10Z,13Z,16Z)/22:1(13Z)/22:5(4Z,7Z,10Z,13Z,16Z)); TG(22:4(7Z,10Z,13Z,16Z)/22:1(13Z)/18:3(9Z,12Z,15Z)); TG(22:4(7Z,10Z,13Z,16Z)/22:1(13Z)/18:4(6Z,9Z,12Z,15Z)); TG(22:4(7Z,10Z,13Z,16Z)/22:1(13Z)/20:4(8Z,11Z,14Z,17Z)); TG(22:4(7Z,10Z,13Z,16Z)/22:1(13Z)/20:5(5Z,8Z,11Z,14Z,17Z)); TG(22:4(7Z,10Z,13Z,16Z)/22:1(13Z)/22:5(7Z,10Z,13Z,16Z,19Z)); TG(22:4(7Z,10Z,13Z,16Z)/22:1(13Z)/22:6(4Z,7Z,10Z,13Z,16Z,19Z)); TG(22:4(7Z,10Z,13Z,16Z)/22:1(13Z)/O-18:0); TG(22:4(7Z,10Z,13Z,16Z)/24:1(15Z)/22:4(7Z,10Z,13Z,16Z)); TG(22:4(7Z,10Z,13Z,16Z)/24:1(15Z)/22:5(4Z,7Z,10Z,13Z,16Z)); TG(22:4(7Z,10Z,13Z,16Z)/24:1(15Z)/18:3(9Z,12Z,15Z)); TG(22:4(7Z,10Z,13Z,16Z)/24:1(15Z)/18:4(6Z,9Z,12Z,15Z)); TG(22:4(7Z,10Z,13Z,16Z)/24:1(15Z)/20:4(8Z,11Z,14Z,17Z)); TG(22:4(7Z,10Z,13Z,16Z)/24:1(15Z)/20:5(5Z,8Z,11Z,14Z,17Z)); TG(22:4(7Z,10Z,13Z,16Z)/24:1(15Z)/22:5(7Z,10Z,13Z,16Z,19Z)); TG(22:4(7Z,10Z,13Z,16Z)/24:1(15Z)/22:6(4Z,7Z,10Z,13Z,16Z,19Z)); TG(22:4(7Z,10Z,13Z,16Z)/24:1(15Z)/O-18:0); TG(22:4(7Z,10Z,13Z,16Z)/18:2(9Z,12Z)/22:4(7Z,10Z,13Z,16Z)); TG(22:4(7Z,10Z,13Z,16Z)/18:2(9Z,12Z)/22:5(4Z,7Z,10Z,13Z,16Z)); TG(22:4(7Z,10Z,13Z,16Z)/18:2(9Z,12Z)/18:3(9Z,12Z,15Z)); TG(22:4(7Z,10Z,13Z,16Z)/18:2(9Z,12Z)/18:4(6Z,9Z,12Z,15Z)); TG(22:4(7Z,10Z,13Z,16Z)/18:2(9Z,12Z)/20:4(8Z,11Z,14Z,17Z)); TG(22:4(7Z,10Z,13Z,16Z)/18:2(9Z,12Z)/20:5(5Z,8Z,11Z,14Z,17Z)); TG(22:4(7Z,10Z,13Z,16Z)/18:2(9Z,12Z)/22:5(7Z,10Z,13Z,16Z,19Z)); TG(22:4(7Z,10Z,13Z,16Z)/18:2(9Z,12Z)/22:6(4Z,7Z,10Z,13Z,16Z,19Z)); TG(22:4(7Z,10Z,13Z,16Z)/18:2(9Z,12Z)/O-18:0); TG(22:4(7Z,10Z,13Z,16Z)/18:3(6Z,9Z,12Z)/22:4(7Z,10Z,13Z,16Z)); TG(22:4(7Z,10Z,13Z,16Z)/18:3(6Z,9Z,12Z)/22:5(4Z,7Z,10Z,13Z,16Z)); TG(22:4(7Z,10Z,13Z,16Z)/18:3(6Z,9Z,12Z)/18:3(9Z,12Z,15Z)); TG(22:4(7Z,10Z,13Z,16Z)/18:3(6Z,9Z,12Z)/18:4(6Z,9Z,12Z,15Z)); TG(22:4(7Z,10Z,13Z,16Z)/18:3(6Z,9Z,12Z)/20:4(8Z,11Z,14Z,17Z)); TG(22:4(7Z,10Z,13Z,16Z)/18:3(6Z,9Z,12Z)/20:5(5Z,8Z,11Z,14Z,17Z)); TG(22:4(7Z,10Z,13Z,16Z)/18:3(6Z,9Z,12Z)/22:5(7Z,10Z,13Z,16Z,19Z)); TG(22:4(7Z,10Z,13Z,16Z)/18:3(6Z,9Z,12Z)/22:6(4Z,7Z,10Z,13Z,16Z,19Z)); TG(22:4(7Z,10Z,13Z,16Z)/18:3(6Z,9Z,12Z)/O-18:0); TG(22:4(7Z,10Z,13Z,16Z)/20:2n6/22:4(7Z,10Z,13Z,16Z)); TG(22:4(7Z,10Z,13Z,16Z)/20:2n6/22:5(4Z,7Z,10Z,13Z,16Z)); TG(22:4(7Z,10Z,13Z,16Z)/20:2n6/18:3(9Z,12Z,15Z))